adenosine deoxyribonucleotides de novo biosynthesis II in an organism or community that the file does not name
Subsystem of bin_006 (David-Lee86/min-com-choc), a genome-scale metabolic model of an organism or community that the file does not name. It holds 4 reactions and 10 genes.

- formate + ATP + H+ => CO2 + dATP + H2O in the cytosol. RXN0-745, encoded by bin_006_contig63_135511_137646_-.
- ADP + a reduced NrdH glutaredoxin-like protein => dADP + an oxidized NrdH glutaredoxin-like protein + H2O in the cytosol. RXN0-747, encoded by (bin_006_contig43_27823_30102_+) or (bin_006_contig11_7891_8145_+) or (bin_006_contig11_6069_6203_+) or (bin_006_contig11_8259_8405_+) or (bin_006_contig11_6200_6448_+) or (bin_006_contig43_30185_31315_+) or (bin_006_contig11_5514_5960_+) or (bin_006_contig11_6788_7198_+).
- ATP + dADP => ADP + dATP in the cytosol. ATP:nucleoside-diphosphate phosphatransferase, encoded by bin_006_contig52_112434_112865_-.
- ADP + a reduced thioredoxin => dADP + an oxidized thioredoxin + H2O in the cytosol. ADP reductase, encoded by (bin_006_contig43_27823_30102_+) or (bin_006_contig11_7891_8145_+) or (bin_006_contig11_6069_6203_+) or (bin_006_contig11_8259_8405_+) or (bin_006_contig11_6200_6448_+) or (bin_006_contig43_30185_31315_+) or (bin_006_contig11_5514_5960_+) or (bin_006_contig11_6788_7198_+).